One subsystem of KBase model GCF_000277795.1, a genome-scale metabolic model of Mycoplasma wenyonii str. Massachusetts: 12 reactions and 4 genes.
The model file names no subsystems; reactions are grouped by the subsystem or pathway that their identifiers have in BiGG, VMH, KEGG or MetaCyc, so a group may be only a fragment of its pathway.

reaction | equation | compartment | EC | gene rule | PMID
salicin transport via PEP:Pyr PTS | Phosphoenolpyruvate [cytosol] + Salicin [extracellular space] ⇌ Pyruvate [cytosol] + Salicin-6P [cytosol] | several | - | WEN_RS02085 and WEN_RS00385 | -
ferrichrome transport via ABC system | H2O [cytosol] + ATP [cytosol] + Ferrichrome [extracellular space] → ADP [cytosol] + Phosphate [cytosol] + H+ [cytosol] + Ferrichrome [cytosol] | several | - | WEN_RS00910 | -
iron (III) dicitrate transport via ABC system | H2O [cytosol] + ATP [cytosol] + 2 Citrate [extracellular space] + fe3 [extracellular space] → ADP [cytosol] + Phosphate [cytosol] + H+ [cytosol] + 2 Citrate [cytosol] + fe3 [cytosol] | several | - | WEN_RS00920 | -
Mg2+-importing ATPase | H2O [cytosol] + ATP [cytosol] + Mg [extracellular space] → ADP [cytosol] + Phosphate [cytosol] + H+ [cytosol] + Mg [cytosol] | several | 3.6.3.2, 7.2.2.m | - | -
O2 transport via diffusion | O2 [extracellular space] ⇌ O2 [cytosol] | several | - | - | -
CO2 transporter via diffusion | CO2 [extracellular space] ⇌ CO2 [cytosol] | several | - | - | -
sulfate transport in via proton symport | Sulfate [extracellular space] + H+ [extracellular space] → Sulfate [cytosol] + H+ [cytosol] | several | 2.A.53.-.- | - | -
ZN2t4 | Zn2+ [extracellular space] + H+ [cytosol] + K+ [cytosol] → Zn2+ [cytosol] + H+ [extracellular space] + K+ [extracellular space] | several | - | - | -
cobalt transport in/out via permease (no H+) | Co2+ [extracellular space] → Co2+ [cytosol] | several | - | - | -
ammonium transport out via K+ antiport | NH3 [extracellular space] + K+ [cytosol] → NH3 [cytosol] + K+ [extracellular space] | several | - | - | -
Nitrogen exchange, diffusion | N2 [cytosol] → N2 [extracellular space] | several | - | - | -
chlorideion transport out via diffusion | Cl- [extracellular space] → Cl- [cytosol] | several | - | - | -

Subsystem: Transport